One subsystem of AGORA2 Enterococcus faecium 9930238 2, a genome-scale metabolic model of Enterococcus faecium 9930238 2, version 2.01: 7 reactions and 6 genes.

1. DCMP Deaminase, EC 3.5.4.12
   dCMP + H2O + H+ ⇌ dUMP + Ammonium  (cytosol)
   Genes: SGY_RS12325

2. Deoxycytidine Deaminase, EC 3.5.4.5
   Deoxycytidine + H2O + H+ → Deoxyuridine + Ammonium  (cytosol)
   Genes: SGY_RS03435

3. NAD dependent dihydoorotic acid dehydrogenase
   (S)-dihydroorotate + NAD+ → H+ + NADH + Orotate  (cytosol)
   Genes: 1157440.3.2056_11.peg or 1157440.3.2057_10.peg

4. DUTP Diphosphatase, EC 3.6.1.-, 3.6.1.23, 3.6.1.9
   dUTP + H2O → dUMP + H+ + Diphosphate  (cytosol)
   Genes: SGY_RS05355

5. Cytidine Deaminase, EC 3.5.4.5
   Cytidine + H2O + H+ → Ammonium + Uridine  (cytosol)
   Genes: SGY_RS03435

6. Pyrimidine-Nucleoside Phosphorylase (Uracil), EC 2.4.2.2, 2.4.2.3
   phosphate + Uridine ⇌ alpha-D-Ribose 1-phosphate + uracil  (cytosol)
   Genes: SGY_RS03425

7. pyrimidine nucleoside phosphorylase cytosine, EC 2.4.2.2
   cytosine + alpha-D-Ribose 1-phosphate ⇌ Cytidine + phosphate  (cytosol)
   Genes: SGY_RS03425

Subsystem: Pyrimidine catabolism